One subsystem of 2014_05_09_dde_model (marichards/methanococcus), a genome-scale metabolic model of an organism or community that the file does not name: 10 reactions and 12 genes.
The model file names no subsystems; reactions are grouped by the subsystem or pathway that their identifiers have in BiGG, VMH, KEGG or MetaCyc, so a group may be only a fragment of its pathway.

reaction | equation | compartment | EC | gene rule | PMID
5-Amino-2-oxopentanoate:2-oxoglutarate aminotransferase | 2-Oxoglutarate + L-histidinol-phosphate <=> L-Glutamate + imidazole_acetol-phosphate | cytosol | 2.6.1.9 | mmp1216 and mmp1527 | -
1-(5-Phospho-D-ribosyl)-ATP:pyrophosphate phosphoribosyl-transferase | ATP + PRPP => PPi + Phosphoribosyl-ATP | cytosol | 2.4.2.17 | mmp0947 | -
Phosphoribosyl-ATP pyrophosphohydrolase | H2O + Phosphoribosyl-ATP => PPi + Phosphoribosyl-AMP | cytosol | 3.6.1.31 | mmp00280 and mmp0051 | -
1-(5-phospho-D-ribosyl)-AMP 1,6-hydrolase | H2O + Phosphoribosyl-AMP <=> phosphoribosylformiminoaicar-phosphate | cytosol | 3.5.4.19 | mmp00280 and mmp0051 | -
N-(5'-Phospho-D-ribosylformimino)-5-amino-1- | phosphoribosylformiminoaicar-phosphate <=> phosphoribulosylformimino-AICAR-phosphate | cytosol | 5.3.1.16 | mmp0417 | -
Imidazole-glycerol-3-phosphate synthase | L-Glutamine + phosphoribulosylformimino-AICAR-phosphate => H + L-Glutamate + AICAR + D-erythro-imidazol-glycerol-phosphate | cytosol | 2.4.2.-, 4.1.3.-, 4.3.2.10 | (mmp256 or mmp1082) and (mmp1722 or mmp1083) | -
D-erythro-1-(Imidazol-4-yl)glycerol 3-phosphate hydro-lyase | D-erythro-imidazol-glycerol-phosphate => H2O + imidazole_acetol-phosphate | cytosol | 4.2.1.19 | mmp0548 | -
L-Histidinol-phosphate phosphohydrolase | H2O + L-histidinol-phosphate => H + Phosphate + L-Histidinol | cytosol | 3.1.3.15 | mmp0548 | -
L-Histidinol:NAD+ oxidoreductase | NAD + L-Histidinol <=> H + NADH + L-Histidinal | cytosol | 1.1.1.23 | mmp0968 | -
L-Histidinal:NAD+ oxidoreductase | H2O + NAD + L-Histidinal => 2 H + NADH + L-Histidine | cytosol | 1.1.1.23 | mmp0968 | -

Subsystem: Histidine metabolism